Thiamine metabolism in Blautia nov ERR2230071
Subsystem of AGORA2 Blautia nov ERR2230071, a genome-scale metabolic model of Blautia nov ERR2230071, version 2.01. It holds 6 reactions and 9 genes.

reaction | equation | compartment | EC | gene rule | PMID
hydroxymethylpyrimidine kinase (ATP) | 4-Amino-5-hydroxymethyl-2-methylpyrimidine + ATP → 4-Amino-2-methyl-5-phosphomethylpyrimidine + ADP + H+ | cytosol | 2.7.1.49 | ERR2230071.contigs.RAST.CDS.1974 | -
phosphomethylpyrimidine kinase | 4-Amino-2-methyl-5-phosphomethylpyrimidine + ATP → 2-Methyl-4-amino-5-hydroxymethylpyrimidine diphosphate + ADP | cytosol | 2.7.4.7 | ERR2230071.contigs.RAST.CDS.1974 | -
thiamine-phosphate diphosphorylase | 2-Methyl-4-amino-5-hydroxymethylpyrimidine diphosphate + 4-Methyl-5-(2-phosphoethyl)-thiazole + H+ → Diphosphate + Thiamin monophosphate | cytosol | 2.5.1.3 | ERR2230071.contigs.RAST.CDS.1761 | -
thiamine-phosphate kinase | ATP + Thiamin monophosphate → ADP + Thiamine diphosphate | cytosol | 2.7.4.16 | ERR2230071.contigs.RAST.CDS.846 | -
thiazole phosphate synthesis | ATP + L-cysteine + 1-deoxy-D-xylulose 5-phosphate + L-tyrosine → 4-Hydroxy-benzyl alcohol + 4-Methyl-5-(2-phosphoethyl)-thiazole + L-alanine + AMP + CO2 + H2O + H+ + Diphosphate | cytosol | - | unknown genes and (ERR2230071.contigs.RAST.CDS.2550 or ERR2230071.contigs.RAST.CDS.67 or ERR2230071.contigs.RAST.CDS.4213 or ERR2230071.contigs.RAST.CDS.748 or ERR2230071.contigs.RAST.CDS.3386) and unknown gene | -
Thiamin Pyrophosphokinase (Ec 2.7.6.2) | ATP + Thiamin → AMP + H+ + Thiamine diphosphate | cytosol | 2.7.6.2 | ERR2230071.contigs.RAST.CDS.778 | -